Arginine and proline metabolism in Lactobacillus crispatus
Subsystem of Lactobacillus crispatus MV-3A-US (Tjmoutinho/Lactobacillus), a genome-scale metabolic model of Lactobacillus crispatus. It holds 10 reactions and 8 genes.
The model file names no subsystems; reactions are grouped by the subsystem or pathway that their identifiers have in BiGG, VMH, KEGG or MetaCyc, so a group may be only a fragment of its pathway.

1. Creatinine iminohydrolase, EC 3.5.4.1, 3.5.4.21
   H2O + H+ + Creatinine ⇌ NH3 + N-Methylhydantoin  (cytosol)
   Genes: 575597_._3_._peg_._359

2. L-ornithine carboxy-lyase (putrescine-forming), EC 4.1.1.17
   Ornithine + H+ → CO2 + Putrescine  (cytosol)
   Genes: 575597_._3_._peg_._808 or 575597_._3_._peg_._305

3. 1-Pyrroline-4-hydroxy-2-carboxylate aminohydrolase (decyclizing), EC 3.5.4.22
   NH3 + 2,5-Dioxopentanoate → H2O + H+ + 1-Pyrroline-4-hydroxy-2-carboxylate  (cytosol)
   Genes: 575597_._3_._peg_._361

4. L-glutamate 5-semialdehyde dehydratase (spontaneous)
   L-Glutamate5-semialdehyde → H2O + H+ + 1-Pyrroline-5-carboxylate  (cytosol)

5. gamma-glutamyl-gamma aminobutyric acid dehydrogenase, EC 1.2.1.-
   H2O + NADP + gamma-glutamyl-gamma-butyraldehyde → NADPH + 2 H+ + gamma-Glutamyl-GABA  (cytosol)
   Genes: 575597_._3_._peg_._311

6. L-Arginine iminohydrolase, EC 3.5.3.6
   H2O + L-Arginine → NH3 + Citrulline  (cytosol)
   Genes: 575597_._3_._peg_._1122 or 575597_._3_._peg_._1122

7. 4-aminobutanal:NAD+ 1-oxidoreductase, EC 1.2.1.-, 1.2.1.19, 1.2.1.3
   H2O + NAD + 4-Aminobutanal → NADH + 2 H+ + GABA  (cytosol)
   Genes: 575597_._3_._peg_._311

8. rxn05126, EC 1.2.1.-
   H2O + NAD + gamma-glutamyl-gamma-butyraldehyde → NADH + 2 H+ + gamma-Glutamyl-GABA  (cytosol)
   Genes: 575597_._3_._peg_._311

9. N2-succinyl-L-arginine iminohydrolase (decarboxylating), EC 2.6.1.69, 3.5.3.23
   2 H2O + 2 H+ + N2-Succinyl-L-arginine → CO2 + 2 NH3 + N2-Succinyl-L-ornithine  (cytosol)
   Genes: 575597_._3_._peg_._1122

10. Carbamoyl-phosphate:L-ornithine carbamoyltransferase, EC 2.1.3.3
   Ornithine + Carbamoylphosphate → Phosphate + H+ + Citrulline  (cytosol)
   Genes: 575597_._3_._peg_._1120 or 575597_._3_._peg_._1121

Genes: 575597_._3_._peg_._359, 575597_._3_._peg_._808, 575597_._3_._peg_._305, 575597_._3_._peg_._361, 575597_._3_._peg_._311, 575597_._3_._peg_._1122, 575597_._3_._peg_._1120, 575597_._3_._peg_._1121